One subsystem of Path2Models BMID000000142270, a genome-scale metabolic model of Mycoplasma gallisepticum NY01_2001.047-5-1P: 11 reactions and 10 genes.
The model assigns no subsystems; reactions are grouped by the KEGG pathway of their KEGG reaction, so a group may be only a fragment of its pathway. Arrows are two-way because the pipeline did not curate directions.

- D-fructofuranose 1,6-bisphosphate(4-) ⇌ D-glyceraldehyde 3-phosphate + glycerone phosphate in the intracellular. D-fructose-1,6-bisphosphate D-glyceraldehyde-3-phosphate-lyase (glycerone-phosphate-forming) (EC 4.1.2.13), encoded by HFMG01NYA_5100.
- H(+) + NADH(2-) + 3-phosphonato-D-glyceroyl phosphate(4-) ⇌ D-glyceraldehyde 3-phosphate + NAD(+) + phosphate in the intracellular. D-glyceraldehyde-3-phosphate:NAD+ oxidoreductase (phosphorylating) (EC 1.2.1.12, 1.2.1.13, 1.2.1.59), encoded by HFMG01NYA_2369 or HFMG01NYA_4380.
- glycerone phosphate ⇌ D-glyceraldehyde 3-phosphate in the intracellular. D-glyceraldehyde-3-phosphate aldose-ketose-isomerase (EC 5.3.1.1), encoded by HFMG01NYA_4501.
- sedoheptulose 7-phosphate(2-) + D-glyceraldehyde 3-phosphate ⇌ D-xylulose 5-phosphate(2-) + D-ribose 5-phosphate in the intracellular. Sedoheptulose-7-phosphate:D-glyceraldehyde-3-phosphate glycolaldehyde transferase (EC 2.2.1.1), encoded by HFMG01NYA_0201 or HFMG01NYA_4440.
- D-ribulose 5-phosphate(2-) ⇌ D-ribose 5-phosphate in the intracellular. D-ribose-5-phosphate aldose-ketose-isomerase (EC 5.3.1.20, 5.3.1.6), encoded by HFMG01NYA_1049.
- D-xylulose 5-phosphate(2-) ⇌ D-ribulose 5-phosphate(2-) in the intracellular. D-Ribulose-5-phosphate 3-epimerase (EC 5.1.3.1), encoded by HFMG01NYA_4943.
- D-xylulose 5-phosphate(2-) + D-erythrose 4-phosphate(2-) ⇌ D-glyceraldehyde 3-phosphate + beta-D-fructofuranose 6-phosphate(2-) in the intracellular. D-Fructose 6-phosphate:D-glyceraldehyde-3-phosphate glycolaldehyde transferase (EC 2.2.1.1), encoded by HFMG01NYA_0201 or HFMG01NYA_4440.
- H(+) + 3-phosphonato-D-glyceroyl phosphate(4-) + NADPH ⇌ NADP(+) + D-glyceraldehyde 3-phosphate + phosphate in the intracellular. D-glyceraldehyde-3-phosphate:NADP+ oxidoreductase (phosphorylating) (EC 1.2.1.13, 1.2.1.59), encoded by HFMG01NYA_2369 or HFMG01NYA_4380.
- H2O + D-fructofuranose 1,6-bisphosphate(4-) ⇌ beta-D-fructofuranose 6-phosphate(2-) + phosphate in the intracellular. D-Fructose-1,6-bisphosphate 1-phosphohydrolase (EC 3.1.3.11), encoded by HFMG01NYA_3654.
- D-erythrose 4-phosphate(2-) + glycerone phosphate ⇌ sedoheptulose 1,7-bisphosphate(4-) in the intracellular. Sedoheptulose 1,7-bisphosphate D-glyceraldehyde-3-phosphate-lyase (EC 4.1.2.-, 4.1.2.13), encoded by HFMG01NYA_5100.
- 3-phosphonato-D-glyceroyl phosphate(4-) + ADP ⇌ 3-phospho-D-glycerate + ATP in the intracellular. ATP:3-phospho-D-glycerate 1-phosphotransferase (EC 2.7.2.3), encoded by HFMG01NYA_2374.

Genes: HFMG01NYA_5100, HFMG01NYA_2369, HFMG01NYA_4380, HFMG01NYA_4501, HFMG01NYA_2374, HFMG01NYA_0201, HFMG01NYA_4440, HFMG01NYA_1049, HFMG01NYA_4943, HFMG01NYA_3654

Subsystem: Carbon fixation in photosynthetic organisms